Model Exported from COBRA Toolbox (emilpaulitz/PCM): Water-water cycle (part 3 of 206)
Organism: an organism or community that the file does not name
4779 reactions and 70 genes.

81. photosystem II, EC 1.10.3.9
   2 H2O, water [chloroplast] + 4 H+, proton [chloroplast] + 4 Photon [chloroplast] + 2 Plastoquinone-9 [chloroplast] + 0.00847227 prot_G00024 [chloroplast] + 0.00585607 prot_G00137 [chloroplast] + 0.00852701 prot_G00232 [chloroplast] + 0.0043989 prot_G00284 [chloroplast] + 0.00411388 prot_G00503 [chloroplast] + 0.00354605 prot_G00579 [chloroplast] + 0.00334461 prot_G00816 [chloroplast] + 0.00721216 prot_G01079 [chloroplast] + 0.0106338 prot_G01365 [chloroplast] + 0.0106965 prot_G01588 [chloroplast] + 0.0033811 prot_G01636 [chloroplast] + 0.0170967 prot_G01639 [chloroplast] + 0.014829 prot_G01779 [chloroplast] + 0.0144323 prot_P56761 [chloroplast] + 0.00342562 prot_P56779 [chloroplast] + 0.00150243 prot_P56781 [chloroplast] + 0.0025454 prot_P56782 [chloroplast] + 0.00239724 prot_P56790 [chloroplast] + 0.00163125 prot_P60129 [chloroplast] + 0.00139477 prot_P61839 [chloroplast] + 0.00161446 prot_P62095 [chloroplast] + 0.00152104 prot_P62100 [chloroplast] + 0.00138054 prot_P62109 [chloroplast] + 0.00172321 prot_P62113 [chloroplast] => O2, oxygen [chloroplast] + 4 H+, proton [thylakoidLumen] + 2 Plastoquinol-9 [chloroplast]
   Genes: ATTanz_1_CG10360 and ATTanz_1_CG10430 and ATTanz_1_CG10930 and ATTanz_1_CG11040 and ATTanz_1_1G15490 and ATTanz_1_1G42390 and ATTanz_1_1G59910 and ATTanz_1_1G70640 and ATTanz_1_2G14190 and ATTanz_1_2G29960 and ATTanz_1_3G30260 and ATTanz_1_4G28350 and ATTanz_1_5G66040 and AtCg00070 and AtCg00080 and AtCg00220 and AtCg00270 and AtCg00300 and AtCg00550 and AtCg00560 and AtCg00570 and AtCg00580 and AtCg00690 and AtCg00700

82. photosystem II, EC 1.10.3.9
   2 H2O, water [chloroplast] + 4 H+, proton [chloroplast] + 4 Photon [chloroplast] + 2 Plastoquinone-9 [chloroplast] + 0.00847227 prot_G00024 [chloroplast] + 0.00585607 prot_G00137 [chloroplast] + 0.00852701 prot_G00232 [chloroplast] + 0.0043989 prot_G00284 [chloroplast] + 0.00411388 prot_G00503 [chloroplast] + 0.00354605 prot_G00579 [chloroplast] + 0.00334461 prot_G00816 [chloroplast] + 0.00721216 prot_G01079 [chloroplast] + 0.0106338 prot_G01365 [chloroplast] + 0.0033811 prot_G01568 [chloroplast] + 0.0118793 prot_G01589 [chloroplast] + 0.0170967 prot_G01639 [chloroplast] + 0.0266649 prot_G01696 [chloroplast] + 0.0144323 prot_P56761 [chloroplast] + 0.00342562 prot_P56779 [chloroplast] + 0.00150243 prot_P56781 [chloroplast] + 0.0025454 prot_P56782 [chloroplast] + 0.00239724 prot_P56790 [chloroplast] + 0.00163125 prot_P60129 [chloroplast] + 0.00139477 prot_P61839 [chloroplast] + 0.00161446 prot_P62095 [chloroplast] + 0.00152104 prot_P62100 [chloroplast] + 0.00138054 prot_P62109 [chloroplast] + 0.00172321 prot_P62113 [chloroplast] => O2, oxygen [chloroplast] + 4 H+, proton [thylakoidLumen] + 2 Plastoquinol-9 [chloroplast]
   Genes: ATTanz_1_CG10300 and ATTanz_1_CG10590 and ATTanz_1_CG10930 and ATTanz_1_CG10940 and ATTanz_1_1G15490 and ATTanz_1_1G42390 and ATTanz_1_1G59910 and ATTanz_1_1G70640 and ATTanz_1_2G14190 and ATTanz_1_2G29960 and ATTanz_1_3G30260 and ATTanz_1_4G28350 and ATTanz_1_5G66040 and AtCg00070 and AtCg00080 and AtCg00220 and AtCg00270 and AtCg00300 and AtCg00550 and AtCg00560 and AtCg00570 and AtCg00580 and AtCg00690 and AtCg00700

83. photosystem II, EC 1.10.3.9
   2 H2O, water [chloroplast] + 4 H+, proton [chloroplast] + 4 Photon [chloroplast] + 2 Plastoquinone-9 [chloroplast] + 0.00847227 prot_G00024 [chloroplast] + 0.00585607 prot_G00137 [chloroplast] + 0.00852701 prot_G00232 [chloroplast] + 0.0043989 prot_G00284 [chloroplast] + 0.00411388 prot_G00503 [chloroplast] + 0.00354605 prot_G00579 [chloroplast] + 0.00334461 prot_G00816 [chloroplast] + 0.00721216 prot_G01079 [chloroplast] + 0.0106338 prot_G01365 [chloroplast] + 0.0170967 prot_G01601 [chloroplast] + 0.0266649 prot_G01619 [chloroplast] + 0.0033811 prot_G01636 [chloroplast] + 0.0118793 prot_G01706 [chloroplast] + 0.0144323 prot_P56761 [chloroplast] + 0.00342562 prot_P56779 [chloroplast] + 0.00150243 prot_P56781 [chloroplast] + 0.0025454 prot_P56782 [chloroplast] + 0.00239724 prot_P56790 [chloroplast] + 0.00163125 prot_P60129 [chloroplast] + 0.00139477 prot_P61839 [chloroplast] + 0.00161446 prot_P62095 [chloroplast] + 0.00152104 prot_P62100 [chloroplast] + 0.00138054 prot_P62109 [chloroplast] + 0.00172321 prot_P62113 [chloroplast] => O2, oxygen [chloroplast] + 4 H+, proton [thylakoidLumen] + 2 Plastoquinol-9 [chloroplast]
   Genes: ATTanz_1_CG10190 and ATTanz_1_CG10500 and ATTanz_1_CG11030 and ATTanz_1_CG11040 and ATTanz_1_1G15490 and ATTanz_1_1G42390 and ATTanz_1_1G59910 and ATTanz_1_1G70640 and ATTanz_1_2G14190 and ATTanz_1_2G29960 and ATTanz_1_3G30260 and ATTanz_1_4G28350 and ATTanz_1_5G66040 and AtCg00070 and AtCg00080 and AtCg00220 and AtCg00270 and AtCg00300 and AtCg00550 and AtCg00560 and AtCg00570 and AtCg00580 and AtCg00690 and AtCg00700

84. photosystem II, EC 1.10.3.9
   2 H2O, water [chloroplast] + 4 H+, proton [chloroplast] + 4 Photon [chloroplast] + 2 Plastoquinone-9 [chloroplast] + 0.00847227 prot_G00024 [chloroplast] + 0.00585607 prot_G00137 [chloroplast] + 0.00852701 prot_G00232 [chloroplast] + 0.0043989 prot_G00284 [chloroplast] + 0.00411388 prot_G00503 [chloroplast] + 0.00354605 prot_G00579 [chloroplast] + 0.00334461 prot_G00816 [chloroplast] + 0.00721216 prot_G01079 [chloroplast] + 0.0106338 prot_G01365 [chloroplast] + 0.0033811 prot_G01636 [chloroplast] + 0.0170967 prot_G01673 [chloroplast] + 0.0118793 prot_G01726 [chloroplast] + 0.014829 prot_G01779 [chloroplast] + 0.0144323 prot_P56761 [chloroplast] + 0.00342562 prot_P56779 [chloroplast] + 0.00150243 prot_P56781 [chloroplast] + 0.0025454 prot_P56782 [chloroplast] + 0.00239724 prot_P56790 [chloroplast] + 0.00163125 prot_P60129 [chloroplast] + 0.00139477 prot_P61839 [chloroplast] + 0.00161446 prot_P62095 [chloroplast] + 0.00152104 prot_P62100 [chloroplast] + 0.00138054 prot_P62109 [chloroplast] + 0.00172321 prot_P62113 [chloroplast] => O2, oxygen [chloroplast] + 4 H+, proton [thylakoidLumen] + 2 Plastoquinol-9 [chloroplast]
   Genes: ATTanz_1_CG10040 and ATTanz_1_CG10430 and ATTanz_1_CG11040 and ATTanz_1_CG11250 and ATTanz_1_1G15490 and ATTanz_1_1G42390 and ATTanz_1_1G59910 and ATTanz_1_1G70640 and ATTanz_1_2G14190 and ATTanz_1_2G29960 and ATTanz_1_3G30260 and ATTanz_1_4G28350 and ATTanz_1_5G66040 and AtCg00070 and AtCg00080 and AtCg00220 and AtCg00270 and AtCg00300 and AtCg00550 and AtCg00560 and AtCg00570 and AtCg00580 and AtCg00690 and AtCg00700

85. photosystem II, EC 1.10.3.9
   2 H2O, water [chloroplast] + 4 H+, proton [chloroplast] + 4 Photon [chloroplast] + 2 Plastoquinone-9 [chloroplast] + 0.00847227 prot_G00024 [chloroplast] + 0.00585607 prot_G00137 [chloroplast] + 0.00852701 prot_G00232 [chloroplast] + 0.0043989 prot_G00284 [chloroplast] + 0.00411388 prot_G00503 [chloroplast] + 0.00354605 prot_G00579 [chloroplast] + 0.00334461 prot_G00816 [chloroplast] + 0.00721216 prot_G01079 [chloroplast] + 0.0106338 prot_G01365 [chloroplast] + 0.0170967 prot_G01601 [chloroplast] + 0.0033811 prot_G01664 [chloroplast] + 0.0118793 prot_G01726 [chloroplast] + 0.014829 prot_G01779 [chloroplast] + 0.0144323 prot_P56761 [chloroplast] + 0.00342562 prot_P56779 [chloroplast] + 0.00150243 prot_P56781 [chloroplast] + 0.0025454 prot_P56782 [chloroplast] + 0.00239724 prot_P56790 [chloroplast] + 0.00163125 prot_P60129 [chloroplast] + 0.00139477 prot_P61839 [chloroplast] + 0.00161446 prot_P62095 [chloroplast] + 0.00152104 prot_P62100 [chloroplast] + 0.00138054 prot_P62109 [chloroplast] + 0.00172321 prot_P62113 [chloroplast] => O2, oxygen [chloroplast] + 4 H+, proton [thylakoidLumen] + 2 Plastoquinol-9 [chloroplast]
   Genes: ATTanz_1_CG10040 and ATTanz_1_CG10430 and ATTanz_1_CG11030 and ATTanz_1_CG11260 and ATTanz_1_1G15490 and ATTanz_1_1G42390 and ATTanz_1_1G59910 and ATTanz_1_1G70640 and ATTanz_1_2G14190 and ATTanz_1_2G29960 and ATTanz_1_3G30260 and ATTanz_1_4G28350 and ATTanz_1_5G66040 and AtCg00070 and AtCg00080 and AtCg00220 and AtCg00270 and AtCg00300 and AtCg00550 and AtCg00560 and AtCg00570 and AtCg00580 and AtCg00690 and AtCg00700

86. photosystem II, EC 1.10.3.9
   2 H2O, water [chloroplast] + 4 H+, proton [chloroplast] + 4 Photon [chloroplast] + 2 Plastoquinone-9 [chloroplast] + 0.00847227 prot_G00024 [chloroplast] + 0.00585607 prot_G00137 [chloroplast] + 0.00852701 prot_G00232 [chloroplast] + 0.0043989 prot_G00284 [chloroplast] + 0.00411388 prot_G00503 [chloroplast] + 0.00354605 prot_G00579 [chloroplast] + 0.00334461 prot_G00816 [chloroplast] + 0.00721216 prot_G01079 [chloroplast] + 0.0106338 prot_G01365 [chloroplast] + 0.0033811 prot_G01568 [chloroplast] + 0.0118793 prot_G01726 [chloroplast] + 0.0167511 prot_G01767 [chloroplast] + 0.014829 prot_G01779 [chloroplast] + 0.0144323 prot_P56761 [chloroplast] + 0.00342562 prot_P56779 [chloroplast] + 0.00150243 prot_P56781 [chloroplast] + 0.0025454 prot_P56782 [chloroplast] + 0.00239724 prot_P56790 [chloroplast] + 0.00163125 prot_P60129 [chloroplast] + 0.00139477 prot_P61839 [chloroplast] + 0.00161446 prot_P62095 [chloroplast] + 0.00152104 prot_P62100 [chloroplast] + 0.00138054 prot_P62109 [chloroplast] + 0.00172321 prot_P62113 [chloroplast] => O2, oxygen [chloroplast] + 4 H+, proton [thylakoidLumen] + 2 Plastoquinol-9 [chloroplast]
   Genes: ATTanz_1_CG10040 and ATTanz_1_CG10430 and ATTanz_1_CG10940 and ATTanz_1_CG11350 and ATTanz_1_1G15490 and ATTanz_1_1G42390 and ATTanz_1_1G59910 and ATTanz_1_1G70640 and ATTanz_1_2G14190 and ATTanz_1_2G29960 and ATTanz_1_3G30260 and ATTanz_1_4G28350 and ATTanz_1_5G66040 and AtCg00070 and AtCg00080 and AtCg00220 and AtCg00270 and AtCg00300 and AtCg00550 and AtCg00560 and AtCg00570 and AtCg00580 and AtCg00690 and AtCg00700

87. photosystem II, EC 1.10.3.9
   2 H2O, water [chloroplast] + 4 H+, proton [chloroplast] + 4 Photon [chloroplast] + 2 Plastoquinone-9 [chloroplast] + 0.00847227 prot_G00024 [chloroplast] + 0.00585607 prot_G00137 [chloroplast] + 0.00852701 prot_G00232 [chloroplast] + 0.0043989 prot_G00284 [chloroplast] + 0.00411388 prot_G00503 [chloroplast] + 0.00354605 prot_G00579 [chloroplast] + 0.00334461 prot_G00816 [chloroplast] + 0.00721216 prot_G01079 [chloroplast] + 0.0106338 prot_G01365 [chloroplast] + 0.0170967 prot_G01639 [chloroplast] + 0.0118793 prot_G01726 [chloroplast] + 0.0033811 prot_G01765 [chloroplast] + 0.014829 prot_G01779 [chloroplast] + 0.0144323 prot_P56761 [chloroplast] + 0.00342562 prot_P56779 [chloroplast] + 0.00150243 prot_P56781 [chloroplast] + 0.0025454 prot_P56782 [chloroplast] + 0.00239724 prot_P56790 [chloroplast] + 0.00163125 prot_P60129 [chloroplast] + 0.00139477 prot_P61839 [chloroplast] + 0.00161446 prot_P62095 [chloroplast] + 0.00152104 prot_P62100 [chloroplast] + 0.00138054 prot_P62109 [chloroplast] + 0.00172321 prot_P62113 [chloroplast] => O2, oxygen [chloroplast] + 4 H+, proton [thylakoidLumen] + 2 Plastoquinol-9 [chloroplast]
   Genes: ATTanz_1_CG10040 and ATTanz_1_CG10430 and ATTanz_1_CG10930 and ATTanz_1_CG11360 and ATTanz_1_1G15490 and ATTanz_1_1G42390 and ATTanz_1_1G59910 and ATTanz_1_1G70640 and ATTanz_1_2G14190 and ATTanz_1_2G29960 and ATTanz_1_3G30260 and ATTanz_1_4G28350 and ATTanz_1_5G66040 and AtCg00070 and AtCg00080 and AtCg00220 and AtCg00270 and AtCg00300 and AtCg00550 and AtCg00560 and AtCg00570 and AtCg00580 and AtCg00690 and AtCg00700

88. photosystem II, EC 1.10.3.9
   2 H2O, water [chloroplast] + 4 H+, proton [chloroplast] + 4 Photon [chloroplast] + 2 Plastoquinone-9 [chloroplast] + 0.00847227 prot_G00024 [chloroplast] + 0.00585607 prot_G00137 [chloroplast] + 0.00852701 prot_G00232 [chloroplast] + 0.0043989 prot_G00284 [chloroplast] + 0.00411388 prot_G00503 [chloroplast] + 0.00354605 prot_G00579 [chloroplast] + 0.00334461 prot_G00816 [chloroplast] + 0.00721216 prot_G01079 [chloroplast] + 0.0106338 prot_G01365 [chloroplast] + 0.0162694 prot_G01576 [chloroplast] + 0.0106965 prot_G01588 [chloroplast] + 0.0266649 prot_G01619 [chloroplast] + 0.0033811 prot_G01740 [chloroplast] + 0.0144323 prot_P56761 [chloroplast] + 0.00342562 prot_P56779 [chloroplast] + 0.00150243 prot_P56781 [chloroplast] + 0.0025454 prot_P56782 [chloroplast] + 0.00239724 prot_P56790 [chloroplast] + 0.00163125 prot_P60129 [chloroplast] + 0.00139477 prot_P61839 [chloroplast] + 0.00161446 prot_P62095 [chloroplast] + 0.00152104 prot_P62100 [chloroplast] + 0.00138054 prot_P62109 [chloroplast] + 0.00172321 prot_P62113 [chloroplast] => O2, oxygen [chloroplast] + 4 H+, proton [thylakoidLumen] + 2 Plastoquinol-9 [chloroplast]
   Genes: ATTanz_1_CG10360 and ATTanz_1_CG10500 and ATTanz_1_CG10730 and ATTanz_1_CG11160 and ATTanz_1_1G15490 and ATTanz_1_1G42390 and ATTanz_1_1G59910 and ATTanz_1_1G70640 and ATTanz_1_2G14190 and ATTanz_1_2G29960 and ATTanz_1_3G30260 and ATTanz_1_4G28350 and ATTanz_1_5G66040 and AtCg00070 and AtCg00080 and AtCg00220 and AtCg00270 and AtCg00300 and AtCg00550 and AtCg00560 and AtCg00570 and AtCg00580 and AtCg00690 and AtCg00700

89. photosystem II, EC 1.10.3.9
   2 H2O, water [chloroplast] + 4 H+, proton [chloroplast] + 4 Photon [chloroplast] + 2 Plastoquinone-9 [chloroplast] + 0.00847227 prot_G00024 [chloroplast] + 0.00585607 prot_G00137 [chloroplast] + 0.00852701 prot_G00232 [chloroplast] + 0.0043989 prot_G00284 [chloroplast] + 0.00411388 prot_G00503 [chloroplast] + 0.00354605 prot_G00579 [chloroplast] + 0.00334461 prot_G00816 [chloroplast] + 0.00721216 prot_G01079 [chloroplast] + 0.0106338 prot_G01365 [chloroplast] + 0.0033811 prot_G01568 [chloroplast] + 0.0170967 prot_G01601 [chloroplast] + 0.0266649 prot_G01696 [chloroplast] + 0.0118793 prot_G01706 [chloroplast] + 0.0144323 prot_P56761 [chloroplast] + 0.00342562 prot_P56779 [chloroplast] + 0.00150243 prot_P56781 [chloroplast] + 0.0025454 prot_P56782 [chloroplast] + 0.00239724 prot_P56790 [chloroplast] + 0.00163125 prot_P60129 [chloroplast] + 0.00139477 prot_P61839 [chloroplast] + 0.00161446 prot_P62095 [chloroplast] + 0.00152104 prot_P62100 [chloroplast] + 0.00138054 prot_P62109 [chloroplast] + 0.00172321 prot_P62113 [chloroplast] => O2, oxygen [chloroplast] + 4 H+, proton [thylakoidLumen] + 2 Plastoquinol-9 [chloroplast]
   Genes: ATTanz_1_CG10190 and ATTanz_1_CG10590 and ATTanz_1_CG10940 and ATTanz_1_CG11030 and ATTanz_1_1G15490 and ATTanz_1_1G42390 and ATTanz_1_1G59910 and ATTanz_1_1G70640 and ATTanz_1_2G14190 and ATTanz_1_2G29960 and ATTanz_1_3G30260 and ATTanz_1_4G28350 and ATTanz_1_5G66040 and AtCg00070 and AtCg00080 and AtCg00220 and AtCg00270 and AtCg00300 and AtCg00550 and AtCg00560 and AtCg00570 and AtCg00580 and AtCg00690 and AtCg00700

90. photosystem II, EC 1.10.3.9
   2 H2O, water [chloroplast] + 4 H+, proton [chloroplast] + 4 Photon [chloroplast] + 2 Plastoquinone-9 [chloroplast] + 0.00847227 prot_G00024 [chloroplast] + 0.00585607 prot_G00137 [chloroplast] + 0.00852701 prot_G00232 [chloroplast] + 0.0043989 prot_G00284 [chloroplast] + 0.00411388 prot_G00503 [chloroplast] + 0.00354605 prot_G00579 [chloroplast] + 0.00334461 prot_G00816 [chloroplast] + 0.00721216 prot_G01079 [chloroplast] + 0.0106338 prot_G01365 [chloroplast] + 0.0033811 prot_G01636 [chloroplast] + 0.0170967 prot_G01639 [chloroplast] + 0.0266649 prot_G01696 [chloroplast] + 0.0118793 prot_G01706 [chloroplast] + 0.0144323 prot_P56761 [chloroplast] + 0.00342562 prot_P56779 [chloroplast] + 0.00150243 prot_P56781 [chloroplast] + 0.0025454 prot_P56782 [chloroplast] + 0.00239724 prot_P56790 [chloroplast] + 0.00163125 prot_P60129 [chloroplast] + 0.00139477 prot_P61839 [chloroplast] + 0.00161446 prot_P62095 [chloroplast] + 0.00152104 prot_P62100 [chloroplast] + 0.00138054 prot_P62109 [chloroplast] + 0.00172321 prot_P62113 [chloroplast] => O2, oxygen [chloroplast] + 4 H+, proton [thylakoidLumen] + 2 Plastoquinol-9 [chloroplast]
   Genes: ATTanz_1_CG10190 and ATTanz_1_CG10590 and ATTanz_1_CG10930 and ATTanz_1_CG11040 and ATTanz_1_1G15490 and ATTanz_1_1G42390 and ATTanz_1_1G59910 and ATTanz_1_1G70640 and ATTanz_1_2G14190 and ATTanz_1_2G29960 and ATTanz_1_3G30260 and ATTanz_1_4G28350 and ATTanz_1_5G66040 and AtCg00070 and AtCg00080 and AtCg00220 and AtCg00270 and AtCg00300 and AtCg00550 and AtCg00560 and AtCg00570 and AtCg00580 and AtCg00690 and AtCg00700

91. photosystem II, EC 1.10.3.9
   2 H2O, water [chloroplast] + 4 H+, proton [chloroplast] + 4 Photon [chloroplast] + 2 Plastoquinone-9 [chloroplast] + 0.00847227 prot_G00024 [chloroplast] + 0.00585607 prot_G00137 [chloroplast] + 0.00852701 prot_G00232 [chloroplast] + 0.0043989 prot_G00284 [chloroplast] + 0.00411388 prot_G00503 [chloroplast] + 0.00354605 prot_G00579 [chloroplast] + 0.00334461 prot_G00816 [chloroplast] + 0.00721216 prot_G01079 [chloroplast] + 0.0106338 prot_G01365 [chloroplast] + 0.0033811 prot_G01568 [chloroplast] + 0.0266649 prot_G01619 [chloroplast] + 0.0170967 prot_G01731 [chloroplast] + 0.0118793 prot_G01761 [chloroplast] + 0.0144323 prot_P56761 [chloroplast] + 0.00342562 prot_P56779 [chloroplast] + 0.00150243 prot_P56781 [chloroplast] + 0.0025454 prot_P56782 [chloroplast] + 0.00239724 prot_P56790 [chloroplast] + 0.00163125 prot_P60129 [chloroplast] + 0.00139477 prot_P61839 [chloroplast] + 0.00161446 prot_P62095 [chloroplast] + 0.00152104 prot_P62100 [chloroplast] + 0.00138054 prot_P62109 [chloroplast] + 0.00172321 prot_P62113 [chloroplast] => O2, oxygen [chloroplast] + 4 H+, proton [thylakoidLumen] + 2 Plastoquinol-9 [chloroplast]
   Genes: ATTanz_1_CG10500 and ATTanz_1_CG10940 and ATTanz_1_CG11450 and ATTanz_1_CG12230 and ATTanz_1_1G15490 and ATTanz_1_1G42390 and ATTanz_1_1G59910 and ATTanz_1_1G70640 and ATTanz_1_2G14190 and ATTanz_1_2G29960 and ATTanz_1_3G30260 and ATTanz_1_4G28350 and ATTanz_1_5G66040 and AtCg00070 and AtCg00080 and AtCg00220 and AtCg00270 and AtCg00300 and AtCg00550 and AtCg00560 and AtCg00570 and AtCg00580 and AtCg00690 and AtCg00700

92. photosystem II, EC 1.10.3.9
   2 H2O, water [chloroplast] + 4 H+, proton [chloroplast] + 4 Photon [chloroplast] + 2 Plastoquinone-9 [chloroplast] + 0.00847227 prot_G00024 [chloroplast] + 0.00585607 prot_G00137 [chloroplast] + 0.00852701 prot_G00232 [chloroplast] + 0.0043989 prot_G00284 [chloroplast] + 0.00411388 prot_G00503 [chloroplast] + 0.00354605 prot_G00579 [chloroplast] + 0.00334461 prot_G00816 [chloroplast] + 0.00721216 prot_G01079 [chloroplast] + 0.0106338 prot_G01365 [chloroplast] + 0.0033811 prot_G01568 [chloroplast] + 0.0118793 prot_G01575 [chloroplast] + 0.0266649 prot_G01698 [chloroplast] + 0.0170967 prot_G01717 [chloroplast] + 0.0144323 prot_P56761 [chloroplast] + 0.00342562 prot_P56779 [chloroplast] + 0.00150243 prot_P56781 [chloroplast] + 0.0025454 prot_P56782 [chloroplast] + 0.00239724 prot_P56790 [chloroplast] + 0.00163125 prot_P60129 [chloroplast] + 0.00139477 prot_P61839 [chloroplast] + 0.00161446 prot_P62095 [chloroplast] + 0.00152104 prot_P62100 [chloroplast] + 0.00138054 prot_P62109 [chloroplast] + 0.00172321 prot_P62113 [chloroplast] => O2, oxygen [chloroplast] + 4 H+, proton [thylakoidLumen] + 2 Plastoquinol-9 [chloroplast]
   Genes: ATTanz_1_CG10110 and ATTanz_1_CG10540 and ATTanz_1_CG10940 and ATTanz_1_CG11150 and ATTanz_1_1G15490 and ATTanz_1_1G42390 and ATTanz_1_1G59910 and ATTanz_1_1G70640 and ATTanz_1_2G14190 and ATTanz_1_2G29960 and ATTanz_1_3G30260 and ATTanz_1_4G28350 and ATTanz_1_5G66040 and AtCg00070 and AtCg00080 and AtCg00220 and AtCg00270 and AtCg00300 and AtCg00550 and AtCg00560 and AtCg00570 and AtCg00580 and AtCg00690 and AtCg00700

93. photosystem II, EC 1.10.3.9
   2 H2O, water [chloroplast] + 4 H+, proton [chloroplast] + 4 Photon [chloroplast] + 2 Plastoquinone-9 [chloroplast] + 0.00847227 prot_G00024 [chloroplast] + 0.00585607 prot_G00137 [chloroplast] + 0.00852701 prot_G00232 [chloroplast] + 0.0043989 prot_G00284 [chloroplast] + 0.00411388 prot_G00503 [chloroplast] + 0.00354605 prot_G00579 [chloroplast] + 0.00334461 prot_G00816 [chloroplast] + 0.00721216 prot_G01079 [chloroplast] + 0.0106338 prot_G01365 [chloroplast] + 0.0118793 prot_G01575 [chloroplast] + 0.0170967 prot_G01639 [chloroplast] + 0.0266649 prot_G01698 [chloroplast] + 0.0033811 prot_G01740 [chloroplast] + 0.0144323 prot_P56761 [chloroplast] + 0.00342562 prot_P56779 [chloroplast] + 0.00150243 prot_P56781 [chloroplast] + 0.0025454 prot_P56782 [chloroplast] + 0.00239724 prot_P56790 [chloroplast] + 0.00163125 prot_P60129 [chloroplast] + 0.00139477 prot_P61839 [chloroplast] + 0.00161446 prot_P62095 [chloroplast] + 0.00152104 prot_P62100 [chloroplast] + 0.00138054 prot_P62109 [chloroplast] + 0.00172321 prot_P62113 [chloroplast] => O2, oxygen [chloroplast] + 4 H+, proton [thylakoidLumen] + 2 Plastoquinol-9 [chloroplast]
   Genes: ATTanz_1_CG10110 and ATTanz_1_CG10540 and ATTanz_1_CG10930 and ATTanz_1_CG11160 and ATTanz_1_1G15490 and ATTanz_1_1G42390 and ATTanz_1_1G59910 and ATTanz_1_1G70640 and ATTanz_1_2G14190 and ATTanz_1_2G29960 and ATTanz_1_3G30260 and ATTanz_1_4G28350 and ATTanz_1_5G66040 and AtCg00070 and AtCg00080 and AtCg00220 and AtCg00270 and AtCg00300 and AtCg00550 and AtCg00560 and AtCg00570 and AtCg00580 and AtCg00690 and AtCg00700

94. photosystem II, EC 1.10.3.9
   2 H2O, water [chloroplast] + 4 H+, proton [chloroplast] + 4 Photon [chloroplast] + 2 Plastoquinone-9 [chloroplast] + 0.00847227 prot_G00024 [chloroplast] + 0.00585607 prot_G00137 [chloroplast] + 0.00852701 prot_G00232 [chloroplast] + 0.0043989 prot_G00284 [chloroplast] + 0.00411388 prot_G00503 [chloroplast] + 0.00354605 prot_G00579 [chloroplast] + 0.00334461 prot_G00816 [chloroplast] + 0.00721216 prot_G01079 [chloroplast] + 0.0106338 prot_G01365 [chloroplast] + 0.0118793 prot_G01575 [chloroplast] + 0.0162694 prot_G01576 [chloroplast] + 0.0266649 prot_G01698 [chloroplast] + 0.0033811 prot_G01765 [chloroplast] + 0.0144323 prot_P56761 [chloroplast] + 0.00342562 prot_P56779 [chloroplast] + 0.00150243 prot_P56781 [chloroplast] + 0.0025454 prot_P56782 [chloroplast] + 0.00239724 prot_P56790 [chloroplast] + 0.00163125 prot_P60129 [chloroplast] + 0.00139477 prot_P61839 [chloroplast] + 0.00161446 prot_P62095 [chloroplast] + 0.00152104 prot_P62100 [chloroplast] + 0.00138054 prot_P62109 [chloroplast] + 0.00172321 prot_P62113 [chloroplast] => O2, oxygen [chloroplast] + 4 H+, proton [thylakoidLumen] + 2 Plastoquinol-9 [chloroplast]
   Genes: ATTanz_1_CG10110 and ATTanz_1_CG10540 and ATTanz_1_CG10730 and ATTanz_1_CG11360 and ATTanz_1_1G15490 and ATTanz_1_1G42390 and ATTanz_1_1G59910 and ATTanz_1_1G70640 and ATTanz_1_2G14190 and ATTanz_1_2G29960 and ATTanz_1_3G30260 and ATTanz_1_4G28350 and ATTanz_1_5G66040 and AtCg00070 and AtCg00080 and AtCg00220 and AtCg00270 and AtCg00300 and AtCg00550 and AtCg00560 and AtCg00570 and AtCg00580 and AtCg00690 and AtCg00700

95. photosystem II, EC 1.10.3.9
   2 H2O, water [chloroplast] + 4 H+, proton [chloroplast] + 4 Photon [chloroplast] + 2 Plastoquinone-9 [chloroplast] + 0.00847227 prot_G00024 [chloroplast] + 0.00585607 prot_G00137 [chloroplast] + 0.00852701 prot_G00232 [chloroplast] + 0.0043989 prot_G00284 [chloroplast] + 0.00411388 prot_G00503 [chloroplast] + 0.00354605 prot_G00579 [chloroplast] + 0.00334461 prot_G00816 [chloroplast] + 0.00721216 prot_G01079 [chloroplast] + 0.0106338 prot_G01365 [chloroplast] + 0.0033811 prot_G01568 [chloroplast] + 0.0106965 prot_G01588 [chloroplast] + 0.0266649 prot_G01619 [chloroplast] + 0.0170967 prot_G01639 [chloroplast] + 0.0144323 prot_P56761 [chloroplast] + 0.00342562 prot_P56779 [chloroplast] + 0.00150243 prot_P56781 [chloroplast] + 0.0025454 prot_P56782 [chloroplast] + 0.00239724 prot_P56790 [chloroplast] + 0.00163125 prot_P60129 [chloroplast] + 0.00139477 prot_P61839 [chloroplast] + 0.00161446 prot_P62095 [chloroplast] + 0.00152104 prot_P62100 [chloroplast] + 0.00138054 prot_P62109 [chloroplast] + 0.00172321 prot_P62113 [chloroplast] => O2, oxygen [chloroplast] + 4 H+, proton [thylakoidLumen] + 2 Plastoquinol-9 [chloroplast]
   Genes: ATTanz_1_CG10360 and ATTanz_1_CG10500 and ATTanz_1_CG10930 and ATTanz_1_CG10940 and ATTanz_1_1G15490 and ATTanz_1_1G42390 and ATTanz_1_1G59910 and ATTanz_1_1G70640 and ATTanz_1_2G14190 and ATTanz_1_2G29960 and ATTanz_1_3G30260 and ATTanz_1_4G28350 and ATTanz_1_5G66040 and AtCg00070 and AtCg00080 and AtCg00220 and AtCg00270 and AtCg00300 and AtCg00550 and AtCg00560 and AtCg00570 and AtCg00580 and AtCg00690 and AtCg00700

96. photosystem II, EC 1.10.3.9
   2 H2O, water [chloroplast] + 4 H+, proton [chloroplast] + 4 Photon [chloroplast] + 2 Plastoquinone-9 [chloroplast] + 0.00847227 prot_G00024 [chloroplast] + 0.00585607 prot_G00137 [chloroplast] + 0.00852701 prot_G00232 [chloroplast] + 0.0043989 prot_G00284 [chloroplast] + 0.00411388 prot_G00503 [chloroplast] + 0.00354605 prot_G00579 [chloroplast] + 0.00334461 prot_G00816 [chloroplast] + 0.00721216 prot_G01079 [chloroplast] + 0.0106338 prot_G01365 [chloroplast] + 0.0162694 prot_G01576 [chloroplast] + 0.0118793 prot_G01589 [chloroplast] + 0.0266649 prot_G01698 [chloroplast] + 0.0033811 prot_G01740 [chloroplast] + 0.0144323 prot_P56761 [chloroplast] + 0.00342562 prot_P56779 [chloroplast] + 0.00150243 prot_P56781 [chloroplast] + 0.0025454 prot_P56782 [chloroplast] + 0.00239724 prot_P56790 [chloroplast] + 0.00163125 prot_P60129 [chloroplast] + 0.00139477 prot_P61839 [chloroplast] + 0.00161446 prot_P62095 [chloroplast] + 0.00152104 prot_P62100 [chloroplast] + 0.00138054 prot_P62109 [chloroplast] + 0.00172321 prot_P62113 [chloroplast] => O2, oxygen [chloroplast] + 4 H+, proton [thylakoidLumen] + 2 Plastoquinol-9 [chloroplast]
   Genes: ATTanz_1_CG10300 and ATTanz_1_CG10540 and ATTanz_1_CG10730 and ATTanz_1_CG11160 and ATTanz_1_1G15490 and ATTanz_1_1G42390 and ATTanz_1_1G59910 and ATTanz_1_1G70640 and ATTanz_1_2G14190 and ATTanz_1_2G29960 and ATTanz_1_3G30260 and ATTanz_1_4G28350 and ATTanz_1_5G66040 and AtCg00070 and AtCg00080 and AtCg00220 and AtCg00270 and AtCg00300 and AtCg00550 and AtCg00560 and AtCg00570 and AtCg00580 and AtCg00690 and AtCg00700

97. photosystem II, EC 1.10.3.9
   2 H2O, water [chloroplast] + 4 H+, proton [chloroplast] + 4 Photon [chloroplast] + 2 Plastoquinone-9 [chloroplast] + 0.00847227 prot_G00024 [chloroplast] + 0.00585607 prot_G00137 [chloroplast] + 0.00852701 prot_G00232 [chloroplast] + 0.0043989 prot_G00284 [chloroplast] + 0.00411388 prot_G00503 [chloroplast] + 0.00354605 prot_G00579 [chloroplast] + 0.00334461 prot_G00816 [chloroplast] + 0.00721216 prot_G01079 [chloroplast] + 0.0106338 prot_G01365 [chloroplast] + 0.0118793 prot_G01575 [chloroplast] + 0.0033811 prot_G01636 [chloroplast] + 0.0170967 prot_G01717 [chloroplast] + 0.014829 prot_G01779 [chloroplast] + 0.0144323 prot_P56761 [chloroplast] + 0.00342562 prot_P56779 [chloroplast] + 0.00150243 prot_P56781 [chloroplast] + 0.0025454 prot_P56782 [chloroplast] + 0.00239724 prot_P56790 [chloroplast] + 0.00163125 prot_P60129 [chloroplast] + 0.00139477 prot_P61839 [chloroplast] + 0.00161446 prot_P62095 [chloroplast] + 0.00152104 prot_P62100 [chloroplast] + 0.00138054 prot_P62109 [chloroplast] + 0.00172321 prot_P62113 [chloroplast] => O2, oxygen [chloroplast] + 4 H+, proton [thylakoidLumen] + 2 Plastoquinol-9 [chloroplast]
   Genes: ATTanz_1_CG10110 and ATTanz_1_CG10430 and ATTanz_1_CG11040 and ATTanz_1_CG11150 and ATTanz_1_1G15490 and ATTanz_1_1G42390 and ATTanz_1_1G59910 and ATTanz_1_1G70640 and ATTanz_1_2G14190 and ATTanz_1_2G29960 and ATTanz_1_3G30260 and ATTanz_1_4G28350 and ATTanz_1_5G66040 and AtCg00070 and AtCg00080 and AtCg00220 and AtCg00270 and AtCg00300 and AtCg00550 and AtCg00560 and AtCg00570 and AtCg00580 and AtCg00690 and AtCg00700

98. photosystem II, EC 1.10.3.9
   2 H2O, water [chloroplast] + 4 H+, proton [chloroplast] + 4 Photon [chloroplast] + 2 Plastoquinone-9 [chloroplast] + 0.00847227 prot_G00024 [chloroplast] + 0.00585607 prot_G00137 [chloroplast] + 0.00852701 prot_G00232 [chloroplast] + 0.0043989 prot_G00284 [chloroplast] + 0.00411388 prot_G00503 [chloroplast] + 0.00354605 prot_G00579 [chloroplast] + 0.00334461 prot_G00816 [chloroplast] + 0.00721216 prot_G01079 [chloroplast] + 0.0106338 prot_G01365 [chloroplast] + 0.0118793 prot_G01575 [chloroplast] + 0.0170967 prot_G01601 [chloroplast] + 0.0033811 prot_G01740 [chloroplast] + 0.014829 prot_G01779 [chloroplast] + 0.0144323 prot_P56761 [chloroplast] + 0.00342562 prot_P56779 [chloroplast] + 0.00150243 prot_P56781 [chloroplast] + 0.0025454 prot_P56782 [chloroplast] + 0.00239724 prot_P56790 [chloroplast] + 0.00163125 prot_P60129 [chloroplast] + 0.00139477 prot_P61839 [chloroplast] + 0.00161446 prot_P62095 [chloroplast] + 0.00152104 prot_P62100 [chloroplast] + 0.00138054 prot_P62109 [chloroplast] + 0.00172321 prot_P62113 [chloroplast] => O2, oxygen [chloroplast] + 4 H+, proton [thylakoidLumen] + 2 Plastoquinol-9 [chloroplast]
   Genes: ATTanz_1_CG10110 and ATTanz_1_CG10430 and ATTanz_1_CG11030 and ATTanz_1_CG11160 and ATTanz_1_1G15490 and ATTanz_1_1G42390 and ATTanz_1_1G59910 and ATTanz_1_1G70640 and ATTanz_1_2G14190 and ATTanz_1_2G29960 and ATTanz_1_3G30260 and ATTanz_1_4G28350 and ATTanz_1_5G66040 and AtCg00070 and AtCg00080 and AtCg00220 and AtCg00270 and AtCg00300 and AtCg00550 and AtCg00560 and AtCg00570 and AtCg00580 and AtCg00690 and AtCg00700

99. photosystem II, EC 1.10.3.9
   2 H2O, water [chloroplast] + 4 H+, proton [chloroplast] + 4 Photon [chloroplast] + 2 Plastoquinone-9 [chloroplast] + 0.00847227 prot_G00024 [chloroplast] + 0.00585607 prot_G00137 [chloroplast] + 0.00852701 prot_G00232 [chloroplast] + 0.0043989 prot_G00284 [chloroplast] + 0.00411388 prot_G00503 [chloroplast] + 0.00354605 prot_G00579 [chloroplast] + 0.00334461 prot_G00816 [chloroplast] + 0.00721216 prot_G01079 [chloroplast] + 0.0106338 prot_G01365 [chloroplast] + 0.0033811 prot_G01568 [chloroplast] + 0.0118793 prot_G01575 [chloroplast] + 0.0170967 prot_G01673 [chloroplast] + 0.014829 prot_G01779 [chloroplast] + 0.0144323 prot_P56761 [chloroplast] + 0.00342562 prot_P56779 [chloroplast] + 0.00150243 prot_P56781 [chloroplast] + 0.0025454 prot_P56782 [chloroplast] + 0.00239724 prot_P56790 [chloroplast] + 0.00163125 prot_P60129 [chloroplast] + 0.00139477 prot_P61839 [chloroplast] + 0.00161446 prot_P62095 [chloroplast] + 0.00152104 prot_P62100 [chloroplast] + 0.00138054 prot_P62109 [chloroplast] + 0.00172321 prot_P62113 [chloroplast] => O2, oxygen [chloroplast] + 4 H+, proton [thylakoidLumen] + 2 Plastoquinol-9 [chloroplast]
   Genes: ATTanz_1_CG10110 and ATTanz_1_CG10430 and ATTanz_1_CG10940 and ATTanz_1_CG11250 and ATTanz_1_1G15490 and ATTanz_1_1G42390 and ATTanz_1_1G59910 and ATTanz_1_1G70640 and ATTanz_1_2G14190 and ATTanz_1_2G29960 and ATTanz_1_3G30260 and ATTanz_1_4G28350 and ATTanz_1_5G66040 and AtCg00070 and AtCg00080 and AtCg00220 and AtCg00270 and AtCg00300 and AtCg00550 and AtCg00560 and AtCg00570 and AtCg00580 and AtCg00690 and AtCg00700

100. photosystem II, EC 1.10.3.9
   2 H2O, water [chloroplast] + 4 H+, proton [chloroplast] + 4 Photon [chloroplast] + 2 Plastoquinone-9 [chloroplast] + 0.00847227 prot_G00024 [chloroplast] + 0.00585607 prot_G00137 [chloroplast] + 0.00852701 prot_G00232 [chloroplast] + 0.0043989 prot_G00284 [chloroplast] + 0.00411388 prot_G00503 [chloroplast] + 0.00354605 prot_G00579 [chloroplast] + 0.00334461 prot_G00816 [chloroplast] + 0.00721216 prot_G01079 [chloroplast] + 0.0106338 prot_G01365 [chloroplast] + 0.0118793 prot_G01575 [chloroplast] + 0.0170967 prot_G01639 [chloroplast] + 0.0033811 prot_G01664 [chloroplast] + 0.014829 prot_G01779 [chloroplast] + 0.0144323 prot_P56761 [chloroplast] + 0.00342562 prot_P56779 [chloroplast] + 0.00150243 prot_P56781 [chloroplast] + 0.0025454 prot_P56782 [chloroplast] + 0.00239724 prot_P56790 [chloroplast] + 0.00163125 prot_P60129 [chloroplast] + 0.00139477 prot_P61839 [chloroplast] + 0.00161446 prot_P62095 [chloroplast] + 0.00152104 prot_P62100 [chloroplast] + 0.00138054 prot_P62109 [chloroplast] + 0.00172321 prot_P62113 [chloroplast] => O2, oxygen [chloroplast] + 4 H+, proton [thylakoidLumen] + 2 Plastoquinol-9 [chloroplast]
   Genes: ATTanz_1_CG10110 and ATTanz_1_CG10430 and ATTanz_1_CG10930 and ATTanz_1_CG11260 and ATTanz_1_1G15490 and ATTanz_1_1G42390 and ATTanz_1_1G59910 and ATTanz_1_1G70640 and ATTanz_1_2G14190 and ATTanz_1_2G29960 and ATTanz_1_3G30260 and ATTanz_1_4G28350 and ATTanz_1_5G66040 and AtCg00070 and AtCg00080 and AtCg00220 and AtCg00270 and AtCg00300 and AtCg00550 and AtCg00560 and AtCg00570 and AtCg00580 and AtCg00690 and AtCg00700

101. photosystem II, EC 1.10.3.9
   2 H2O, water [chloroplast] + 4 H+, proton [chloroplast] + 4 Photon [chloroplast] + 2 Plastoquinone-9 [chloroplast] + 0.00847227 prot_G00024 [chloroplast] + 0.00585607 prot_G00137 [chloroplast] + 0.00852701 prot_G00232 [chloroplast] + 0.0043989 prot_G00284 [chloroplast] + 0.00411388 prot_G00503 [chloroplast] + 0.00354605 prot_G00579 [chloroplast] + 0.00334461 prot_G00816 [chloroplast] + 0.00721216 prot_G01079 [chloroplast] + 0.0106338 prot_G01365 [chloroplast] + 0.0118793 prot_G01575 [chloroplast] + 0.0162694 prot_G01576 [chloroplast] + 0.0033811 prot_G01722 [chloroplast] + 0.014829 prot_G01779 [chloroplast] + 0.0144323 prot_P56761 [chloroplast] + 0.00342562 prot_P56779 [chloroplast] + 0.00150243 prot_P56781 [chloroplast] + 0.0025454 prot_P56782 [chloroplast] + 0.00239724 prot_P56790 [chloroplast] + 0.00163125 prot_P60129 [chloroplast] + 0.00139477 prot_P61839 [chloroplast] + 0.00161446 prot_P62095 [chloroplast] + 0.00152104 prot_P62100 [chloroplast] + 0.00138054 prot_P62109 [chloroplast] + 0.00172321 prot_P62113 [chloroplast] => O2, oxygen [chloroplast] + 4 H+, proton [thylakoidLumen] + 2 Plastoquinol-9 [chloroplast]
   Genes: ATTanz_1_CG10110 and ATTanz_1_CG10430 and ATTanz_1_CG10730 and ATTanz_1_CG11460 and ATTanz_1_1G15490 and ATTanz_1_1G42390 and ATTanz_1_1G59910 and ATTanz_1_1G70640 and ATTanz_1_2G14190 and ATTanz_1_2G29960 and ATTanz_1_3G30260 and ATTanz_1_4G28350 and ATTanz_1_5G66040 and AtCg00070 and AtCg00080 and AtCg00220 and AtCg00270 and AtCg00300 and AtCg00550 and AtCg00560 and AtCg00570 and AtCg00580 and AtCg00690 and AtCg00700

102. photosystem II, EC 1.10.3.9
   2 H2O, water [chloroplast] + 4 H+, proton [chloroplast] + 4 Photon [chloroplast] + 2 Plastoquinone-9 [chloroplast] + 0.00847227 prot_G00024 [chloroplast] + 0.00585607 prot_G00137 [chloroplast] + 0.00852701 prot_G00232 [chloroplast] + 0.0043989 prot_G00284 [chloroplast] + 0.00411388 prot_G00503 [chloroplast] + 0.00354605 prot_G00579 [chloroplast] + 0.00334461 prot_G00816 [chloroplast] + 0.00721216 prot_G01079 [chloroplast] + 0.0106338 prot_G01365 [chloroplast] + 0.0266649 prot_G01619 [chloroplast] + 0.0170967 prot_G01639 [chloroplast] + 0.0033811 prot_G01722 [chloroplast] + 0.0118793 prot_G01761 [chloroplast] + 0.0144323 prot_P56761 [chloroplast] + 0.00342562 prot_P56779 [chloroplast] + 0.00150243 prot_P56781 [chloroplast] + 0.0025454 prot_P56782 [chloroplast] + 0.00239724 prot_P56790 [chloroplast] + 0.00163125 prot_P60129 [chloroplast] + 0.00139477 prot_P61839 [chloroplast] + 0.00161446 prot_P62095 [chloroplast] + 0.00152104 prot_P62100 [chloroplast] + 0.00138054 prot_P62109 [chloroplast] + 0.00172321 prot_P62113 [chloroplast] => O2, oxygen [chloroplast] + 4 H+, proton [thylakoidLumen] + 2 Plastoquinol-9 [chloroplast]
   Genes: ATTanz_1_CG10500 and ATTanz_1_CG10930 and ATTanz_1_CG11460 and ATTanz_1_CG12230 and ATTanz_1_1G15490 and ATTanz_1_1G42390 and ATTanz_1_1G59910 and ATTanz_1_1G70640 and ATTanz_1_2G14190 and ATTanz_1_2G29960 and ATTanz_1_3G30260 and ATTanz_1_4G28350 and ATTanz_1_5G66040 and AtCg00070 and AtCg00080 and AtCg00220 and AtCg00270 and AtCg00300 and AtCg00550 and AtCg00560 and AtCg00570 and AtCg00580 and AtCg00690 and AtCg00700

103. photosystem II, EC 1.10.3.9
   2 H2O, water [chloroplast] + 4 H+, proton [chloroplast] + 4 Photon [chloroplast] + 2 Plastoquinone-9 [chloroplast] + 0.00847227 prot_G00024 [chloroplast] + 0.00585607 prot_G00137 [chloroplast] + 0.00852701 prot_G00232 [chloroplast] + 0.0043989 prot_G00284 [chloroplast] + 0.00411388 prot_G00503 [chloroplast] + 0.00354605 prot_G00579 [chloroplast] + 0.00334461 prot_G00816 [chloroplast] + 0.00721216 prot_G01079 [chloroplast] + 0.0106338 prot_G01365 [chloroplast] + 0.0266649 prot_G01619 [chloroplast] + 0.0033811 prot_G01636 [chloroplast] + 0.0170967 prot_G01717 [chloroplast] + 0.0118793 prot_G01726 [chloroplast] + 0.0144323 prot_P56761 [chloroplast] + 0.00342562 prot_P56779 [chloroplast] + 0.00150243 prot_P56781 [chloroplast] + 0.0025454 prot_P56782 [chloroplast] + 0.00239724 prot_P56790 [chloroplast] + 0.00163125 prot_P60129 [chloroplast] + 0.00139477 prot_P61839 [chloroplast] + 0.00161446 prot_P62095 [chloroplast] + 0.00152104 prot_P62100 [chloroplast] + 0.00138054 prot_P62109 [chloroplast] + 0.00172321 prot_P62113 [chloroplast] => O2, oxygen [chloroplast] + 4 H+, proton [thylakoidLumen] + 2 Plastoquinol-9 [chloroplast]
   Genes: ATTanz_1_CG10040 and ATTanz_1_CG10500 and ATTanz_1_CG11040 and ATTanz_1_CG11150 and ATTanz_1_1G15490 and ATTanz_1_1G42390 and ATTanz_1_1G59910 and ATTanz_1_1G70640 and ATTanz_1_2G14190 and ATTanz_1_2G29960 and ATTanz_1_3G30260 and ATTanz_1_4G28350 and ATTanz_1_5G66040 and AtCg00070 and AtCg00080 and AtCg00220 and AtCg00270 and AtCg00300 and AtCg00550 and AtCg00560 and AtCg00570 and AtCg00580 and AtCg00690 and AtCg00700